Valine, leucine and isoleucine degradation in Pyrococcus furiosus (strain ATCC 43587 / DSM 3638 / JCM 8422 / Vc1)
Subsystem of Path2Models BMID000000141276, a genome-scale metabolic model of Pyrococcus furiosus (strain ATCC 43587 / DSM 3638 / JCM 8422 / Vc1). It holds 9 reactions and 21 genes.
The model assigns no subsystems; reactions are grouped by the KEGG pathway of their KEGG reaction, so a group may be only a fragment of its pathway. Arrows are two-way because the pipeline did not curate directions.

1. acetyl-CoA:acetoacetyl-CoA C-acetyltransferase (thioester-hydrolysing, carboxymethyl-forming) (MNXR2982_i), EC 2.3.3.10, 4.1.3.5
   H(+) + CoA + (3S)-3-hydroxy-3-methylglutaryl-CoA(5-) <-> acetoacetyl-CoA(4-) + H2O + acetyl-CoA(4-)  (intracellular)
   Genes: PF_RS04885

2. Acetyl-CoA:acetyl-CoA C-acetyltransferase (MNXR341_i), EC 2.3.1.16, 2.3.1.9
   CoA + acetoacetyl-CoA(4-) <-> 2 acetyl-CoA(4-)  (intracellular)
   Genes: PF_RS04890

3. (R)-Methylmalonyl-CoA CoA-carbonylmutase (MNXR3604_i), EC 5.4.99.2
   succinyl-CoA(5-) <-> (R)-methylmalonyl-CoA(5-)  (intracellular)
   Genes: PF_RS07400 or PF_RS09830

4. Methylmalonyl-CoA epimerase (MNXR3601_i), EC 5.1.99.1
   (R)-methylmalonyl-CoA(5-) <-> (S)-methylmalonyl-CoA(5-)  (intracellular)
   Genes: mce

5. 4-methyl-2-oxopentanoate:ferredoxin oxidoreductase (decarboxylating; CoA-3-methylbutanoylating) (MNXR18221_i), EC 1.2.7.7
   H(+) + CO(2) + 2 reduced ferredoxin + isovaleryl-CoA <-> CoA + 2 oxidized ferredoxin + 4-methyl-2-oxopentanoate  (intracellular)
   Genes: PF_RS04865 or porA or PF_RS04875 or PF_RS04880

6. 3-methyl-2-oxobutanoate:ferredoxin oxidoreductase (decarboxylating;CoA-2-methylpropanoylating) (MNXR57134_i), EC 1.2.7.7
   H(+) + CO(2) + reduced ferredoxin + isobutyryl-CoA <-> CoA + oxidized ferredoxin + 3-methyl-2-oxobutanoate  (intracellular)
   Genes: PF_RS04865 or porA or PF_RS04875 or PF_RS04880

7. (S)-3-methyl-2-oxopentanoate:ferredoxin oxidoreductase (decarboxylating; CoA-2-methylbutanoylating) (MNXR36525_i), EC 1.2.7.7
   H(+) + CO(2) + 2 reduced ferredoxin + 2-methylbutanoyl-CoA <-> CoA + 2 oxidized ferredoxin + (S)-3-methyl-2-oxovalerate  (intracellular)
   Genes: PF_RS04865 or porA or PF_RS04875 or PF_RS04880

8. 3-Hydroxy-2-methylpropanoate:NAD+ oxidoreductase (MNXR2960_i), EC 1.1.1.31, 1.1.1.35
   3-hydroxy-2-isobutyrate + NAD(+) <-> H(+) + NADH(2-) + (S)-methylmalonate semialdehyde  (intracellular)
   Genes: PF_RS03605

9. enzyme N6-(dihydrolipoyl)lysine:NAD+ oxidoreductase (MNXR60456_i), EC 1.8.1.4
   H(+) + NADH(2-) + Enzyme N6-(lipoyl)lysine <-> dihydrolipoylprotein + NAD(+)  (intracellular)
   Genes: PF_RS03800 or PF_RS03805 or PF_RS08930 or PF_RS08935 or PF_RS08940 or PF_RS08945 or PF_RS08950 or PF_RS08955 or PF_RS08960 or porB or porA or porD

Genes: PF_RS04890, PF_RS04885, PF_RS07400, PF_RS09830, mce, PF_RS03605, PF_RS04865, porA, PF_RS04875, PF_RS04880, PF_RS03800, PF_RS03805, PF_RS08930, PF_RS08935, PF_RS08940, PF_RS08945, PF_RS08950, PF_RS08955, PF_RS08960, porB, porD